One subsystem of Gut microbiome atlas model msp_0396, a genome-scale metabolic model of Adlercreutzia equolifaciens (metagenomic species pangenome msp_0396): 3 reactions.
The model file names no subsystems; reactions are grouped by the subsystem or pathway that their identifiers have in BiGG, VMH, KEGG or MetaCyc, so a group may be only a fragment of its pathway.

1. D-Fructose 6-phosphate:D-glyceraldehyde-3-phosphate glycolaldehyde, EC 2.2.1.1
   D-fructose-6-phosphate + Glyceraldehyde3-phosphate ⇌ D-Xylulose5-phosphate + D-Erythrose4-phosphate  (cytosol)

2. Sedoheptulose 1,7-bisphosphate D-glyceraldehyde-3-phosphate-lyase, EC 4.1.2.13
   Sedoheptulose 1,7-bisphosphate ⇌ Glycerone-phosphate + D-Erythrose4-phosphate  (cytosol)

3. ATP:D-ribulose-5-phosphate 1-phosphotransferase, EC 2.7.1.19
   ATP + D-Ribulose5-phosphate → ADP + D-Ribulose 1,5-bisphosphate  (cytosol)

Subsystem: Carbon fixation in photosynthetic organisms